Path2Models BMID000000141351: genome-scale metabolic model of Aspergillus niger (strain CBS 513.88 / FGSC A1513)
Generated automatically from KEGG and MetaCyc with the SuBliMinaL Toolbox for the Path2Models project (PMID 24180668). The file also holds 1153 placeholder transport steps without genes, one for each metabolite, which are not listed.

The model has 1107 reactions, 2248 metabolites and 726 genes. Metabolites by compartment: intracellular 1108, extracellular 1107, biomass 33.
The model assigns no subsystems; reactions are grouped by the KEGG pathway of their KEGG reaction, so a group may be only a fragment of its pathway. Arrows are two-way because the pipeline did not curate directions.

Subsystems (reactions, genes):
- Purine metabolism: 63, 67
- Pyrimidine metabolism: 56, 54
- Glycerophospholipid metabolism: 42, 31
- Glycolysis / Gluconeogenesis: 41, 45
- Cysteine and methionine metabolism: 39, 30
- Arginine and proline metabolism: 38, 37
- Pyruvate metabolism: 36, 40
- Glycine, serine and threonine metabolism: 35, 35
- Valine, leucine and isoleucine degradation: 34, 37
- Tryptophan metabolism: 34, 37
- Fatty acid degradation: 33, 19
- Tyrosine metabolism: 32, 32
- Starch and sucrose metabolism: 30, 52
- Amino sugar and nucleotide sugar metabolism: 30, 38
- Fatty acid elongation: 30, 14
- Alanine, aspartate and glutamate metabolism: 27, 26
- Citrate cycle (TCA cycle): 26, 33
- Galactose metabolism: 24, 17
- Carbon fixation pathways in prokaryotes: 24, 40
- Reactions with no subsystem: 24, 45
- Steroid biosynthesis: 23, 15
- Methane metabolism: 22, 38
- Fructose and mannose metabolism: 22, 24
- Valine, leucine and isoleucine biosynthesis: 22, 14
- Butanoate metabolism: 21, 29
- Fatty acid biosynthesis: 21, 12
- Phenylalanine, tyrosine and tryptophan biosynthesis: 20, 15
- Aminoacyl-tRNA biosynthesis: 20, 29
- Pentose phosphate pathway: 19, 22
- Inositol phosphate metabolism: 19, 14
- Propanoate metabolism: 18, 15
- Glyoxylate and dicarboxylate metabolism: 18, 31
- Lysine degradation: 18, 22
- Porphyrin and chlorophyll metabolism: 17, 16
- Carbon fixation in photosynthetic organisms: 16, 20
- One carbon pool by folate: 16, 11
- Nitrogen metabolism: 16, 13
- Glutathione metabolism: 15, 19
- Lysine biosynthesis: 15, 13
- Sphingolipid metabolism: 15, 13
- Pantothenate and CoA biosynthesis: 14, 21
- Cyanoamino acid metabolism: 14, 18
- Histidine metabolism: 14, 13
- Terpenoid backbone biosynthesis: 13, 15
- beta-Alanine metabolism: 13, 18
- Glycerolipid metabolism: 13, 15
- N-Glycan biosynthesis: 13, 19
- Vitamin B6 metabolism: 13, 8
- Pentose and glucuronate interconversions: 12, 17
- Phenylalanine metabolism: 12, 26
- Ether lipid metabolism: 12, 11
- Biosynthesis of unsaturated fatty acids: 11, 10
- Sulfur metabolism: 11, 9
- Nicotinate and nicotinamide metabolism: 11, 9
- Folate biosynthesis: 10, 9
- Ubiquinone and other terpenoid-quinone biosynthesis: 9, 12
- Selenocompound metabolism: 9, 10
- Isoquinoline alkaloid biosynthesis: 7, 15
- Biotin metabolism: 7, 5
- Chloroalkane and chloroalkene degradation: 7, 9
- Benzoate degradation: 6, 8
- Caffeine metabolism: 6, 3
- Taurine and hypotaurine metabolism: 6, 12
- Various types of N-glycan biosynthesis: 6, 12
- Glycosylphosphatidylinositol(GPI)-anchor biosynthesis: 6, 11
- Riboflavin metabolism: 6, 14
- Styrene degradation: 5, 7
- Streptomycin biosynthesis: 5, 8
- Arachidonic acid metabolism: 5, 6
- alpha-Linolenic acid metabolism: 5, 4
- Thiamine metabolism: 5, 3
- Carotenoid biosynthesis: 5, 2
- Chlorocyclohexane and chlorobenzene degradation: 5, 5
- Ascorbate and aldarate metabolism: 4, 4
- Synthesis and degradation of ketone bodies: 4, 5
- Betalain biosynthesis: 4, 5
- Tropane, piperidine and pyridine alkaloid biosynthesis: 4, 9
- Glycosaminoglycan degradation: 4, 3
- Lipoic acid metabolism: 4, 2
- Primary bile acid biosynthesis: 4, 2
- Steroid hormone biosynthesis: 4, 1
- Phenylpropanoid biosynthesis: 4, 9
- Geraniol degradation: 4, 5
- Aminobenzoate degradation: 3, 3
- Glucosinolate biosynthesis: 3, 3
- Other types of O-glycan biosynthesis: 3, 4
- Sesquiterpenoid and triterpenoid biosynthesis: 3, 2
- Limonene and pinene degradation: 3, 3
- Novobiocin biosynthesis: 2, 5
- D-Glutamine and D-glutamate metabolism: 2, 4
- C5-Branched dibasic acid metabolism: 2, 3
- Caprolactam degradation: 2, 4
- Linoleic acid metabolism: 2, 4
- Glycosphingolipid biosynthesis - globo series: 2, 3
- Fluorobenzoate degradation: 2, 2
- Phosphonate and phosphinate metabolism: 2, 2
- Glycosphingolipid biosynthesis - ganglio series: 2, 1
- Polycyclic aromatic hydrocarbon degradation: 2, 4
- Retinol metabolism: 2, 3
- Indole alkaloid biosynthesis: 1, 1
- Tetracycline biosynthesis: 1, 1
- Aflatoxin biosynthesis: 1, 1
- Penicillin and cephalosporin biosynthesis: 1, 1
- Zeatin biosynthesis: 1, 1
- Toluene degradation: 1, 1
- Dioxin degradation: 1, 4
- Naphthalene degradation: 1, 4
- Bisphenol degradation: 1, 1
- Butirosin and neomycin biosynthesis: 1, 3
- Stilbenoid, diarylheptanoid and gingerol biosynthesis: 1, 1
- Biosynthesis of ansamycins: 1, 2

Biomass reaction BIOMASS_REACTION: glycine + L-tyrosine zwitterion + L-aspartate(1-) + L-lysinium(1+) + L-threonine zwitterion + L-isoleucine zwitterion + L-leucine zwitterion + L-valine zwitterion + L-argininium(1+) + L-asparagine zwitterion + glutamate(1-) + L-glutamine zwitterion + L-proline + L-histidine zwitterion + L-alanine zwitterion + L-serine + L-cysteine zwitterion + L-methionine zwitterion + L-phenylalanine + L-tryptophan zwitterion + AMP + GMP(3-) + CMP + UMP(2-) + dAMP + dGMP(2-) + dCMP(2-) + dTMP + glycogen + ATP => ADP + phosphate + biomass